1723384.0 (lanl/friendlyNets): Alanine, aspartate and glutamate metabolism
Organism: Fenollaria timonensis
4 reactions and 2 genes.
The model file names no subsystems; reactions are grouped by the subsystem or pathway that their identifiers have in BiGG, VMH, KEGG or MetaCyc, so a group may be only a fragment of its pathway.

1. L-Aspartate ammonia-lyase, EC 3.5.1.38, 4.3.1.1
   L-Aspartate <=> NH3 + Fumarate  (cytosol)
   Genes: WP_058259884.1

2. L-glutamine:D-fructose-6-phosphate isomerase (deaminating), EC 2.6.1.16
   L-Glutamine + D-fructose-6-phosphate <=> L-Glutamate + D-Glucosamine phosphate  (cytosol)
   Genes: WP_058259379.1

3. L-glutamate:NAD+ oxidoreductase (transaminating), EC 1.4.1.14
   NAD + 2 L-Glutamate => 2-Oxoglutarate + NADH + L-Glutamine + H+  (cytosol)

4. L-glutamine:D-fructose-6-phosphate isomerase (deaminating), EC 2.6.1.16
   L-Glutamine + 6-O-phosphonato-beta-D-fructofuranose => L-Glutamate + D-Glucosamine phosphate  (cytosol)